431947.7 (emmamglass/ProbioticsAndWomensHealth): Nicotinate and nicotinamide metabolism
Organism: Porphyromonas gingivalis ATCC 33277
16 reactions and 17 genes.
The model file names no subsystems; reactions are grouped by the subsystem or pathway that their identifiers have in BiGG, VMH, KEGG or MetaCyc, so a group may be only a fragment of its pathway.
The model names genes by KEGG entries, such as pgn:PGN_1121. These are probably homologs, not this organism's own genes.

- NAD + NADPH <=> NADH + NADP in the cytosol. Nad(P)(+) Transhydrogenase (B-Specific) (EC 1.6.1.1, 1.6.1.2, 1.6.1.3), encoded by pgn:PGN_1121 or pgn:PGN_1120 or pgn:PGN_1122.
- O2 + L-Aspartate => Iminoaspartate + H2O2 in the cytosol. L-Aspartate Oxidase (EC 1.4.3.16), encoded by pgn:PGN_0535.
- Glycerone-phosphate + Iminoaspartate => 2 H2O + Phosphate + H+ + Quinolinate in the cytosol. Quinolinate Synthase (EC 2.5.1.72), encoded by saga:M5M_19155 or pgi:PG_1578.
- H2O + NAD => AMP + 2 H+ + Nicotinamide ribonucleotide in the cytosol. NAD diphosphatase (EC 3.6.1.22, 3.6.1.9), encoded by pbt:ING2E5B_0323.
- Nicotinamide ribonucleotide + H2O <=> Phosphate + N-Ribosylnicotinamide in the cytosol. Nicotinamide ribonucleotide phosphohydrolase (EC 3.1.3.5), encoded by bxy:BXY_10430 or pgi:PG_2163 or csh:Closa_3590.
- Phosphate + N-Ribosylnicotinamide <=> Nicotinamide + H+ + Ribose 1-phosphate in the cytosol. N-Ribosylnicotinamide:orthophosphate ribosyltransferase (EC 2.4.2.1), encoded by pgi:PG_0558.
- H2O + Nicotinamide <=> NH3 + Niacin in the cytosol. Nicotinamidase (EC 3.5.1.19, 3.5.1.4), encoded by pgn:PGN_0714.
- PPi + Nicotinate ribonucleotide <=> Niacin + PRPP in the cytosol. Nicotinate Phosphoribosyltransferase (EC 2.4.2.11), encoded by pgn:PGN_2006.
- Nicotinate D-ribonucleoside + Phosphate <=> H+ + Niacin + Ribose 1-phosphate in the cytosol. Nicotinate D-ribonucleoside:orthophosphate ribosyltransferase (EC 2.4.2.1), encoded by pgi:PG_0558.
- ATP + Nicotinamide ribonucleotide <=> NAD + PPi in the cytosol. Atp:Nicotinamide-Nucleotide Adenylyltransferase, Nucleus (EC 2.7.7.1, 2.7.7.18), encoded by pgn:PGN_2007.
- H2O + Nicotinamide ribonucleotide <=> NH3 + Nicotinate ribonucleotide in the cytosol. Nicotinamide-D-ribonucleotide amidohydrolase (EC 3.5.1.42), encoded by pgn:PGN_0392.
- Nicotinate ribonucleotide + H2O => Nicotinate D-ribonucleoside + Phosphate in the cytosol. Nicotinate D-ribonucleotide phosphohydrolase (EC 3.1.3.5), encoded by bxy:BXY_10430 or pgi:PG_2163 or csh:Closa_3590.
- ATP + Nicotinate ribonucleotide => Deamido-NAD + PPi in the cytosol. Atp:Nicotinamide-Nucleotide Adenylyltransferase, Nucleus (EC 2.7.7.1, 2.7.7.18), encoded by pgn:PGN_2007.
- H2O + ATP + L-Glutamine + Deamido-NAD => NAD + PPi + AMP + L-Glutamate + 2 H+ in the cytosol. Nad(+) Synthase (Glutamine-Hydrolysing) (EC 6.3.5.1), encoded by pgn:PGN_1441.
- H2O + Deamido-NAD <=> AMP + 2 H+ + Nicotinate ribonucleotide in the cytosol. Deamino-NAD+ nucleotidohydrolase (EC 3.6.1.22, 3.6.1.9), encoded by pbt:ING2E5B_0323.
- ATP + NAD <=> NADP + ADP + H+ in the cytosol. Rxnbwi-19.X (EC 2.7.1.23), encoded by pgn:PGN_0670.

Genes: bxy:BXY_10430, pgi:PG_2163, csh:Closa_3590, pgn:PGN_2007, pgn:PGN_1121, pgn:PGN_1120, pgn:PGN_1122, pgn:PGN_2006, pgn:PGN_1441, pgi:PG_0558, pgn:PGN_0535, pgn:PGN_0714, pbt:ING2E5B_0323, pgn:PGN_0670, saga:M5M_19155, pgi:PG_1578, pgn:PGN_0392